Riboflavin, FMN and FAD metabolism in Porphyromonas gingivalis W83
Subsystem of Porphyromonas gingivalis W83 SEED model (ModelSEED/ProjectNotebooks), a genome-scale metabolic model of Porphyromonas gingivalis W83. It holds 8 reactions and 5 genes.

- 3 H2O + GTP → PPi + Formate + H+ + 2,5-Diamino-6-(5'-phosphoribosylamino)-4-pyrimidineone in the cytosol. GTP 7,8-8,9-dihydrolase (pyrophosphate-forming) (EC 3.5.4.25), encoded by peg.527.
- H2O + H+ + 2,5-Diamino-6-(5'-phosphoribosylamino)-4-pyrimidineone → NH3 + 5-Amino-6--5-phosphoribosylaminouracil in the cytosol. 2,5-Diamino-6-hydroxy-4-(5-phosphoribosylamino)-pyrimidine (EC 3.5.4.26), encoded by peg.137.
- NADP + 5-Amino-6--5-phosphoribitylaminouracil ⇌ NADPH + H+ + 5-Amino-6--5-phosphoribosylaminouracil in the cytosol. 5-amino-6-(5-phosphoribitylamino)uracil:NADP+ 1'-oxidoreductase (EC 1.1.1.193), encoded by peg.137.
- D-Ribulose5-phosphate → Formate + H+ + 3-4-dihydroxy-2-butanone4-phosphate in the cytosol. 3,4-Dihydroxy-2-butanone 4-phosphate synthase (EC 4.1.99.12), encoded by peg.527.
- 4--1-D-Ribitylamino-5-aminouracil + 3-4-dihydroxy-2-butanone4-phosphate ⇌ 2 H2O + Phosphate + H+ + 6-7-Dimethyl-8--1-D-ribityllumazine in the cytosol. 6,7-Dimethyl-8-(1-D-ribityl)lumazine:6,7-dimethyl-8-(1-D-ribityl) (EC 2.5.1.9), encoded by peg.1223.
- 2 6-7-Dimethyl-8--1-D-ribityllumazine → Riboflavin + 4--1-D-Ribitylamino-5-aminouracil in the cytosol. 6,7-Dimethyl-8-(1-D-ribityl)lumazine:6,7-dimethyl-8-(1-D-ribityl) (EC 2.5.1.9), encoded by peg.644.
- ATP + Riboflavin ⇌ ADP + FMN in the cytosol. ATP:riboflavin 5'-phosphotransferase (EC 2.7.1.26), encoded by peg.829.
- ATP + FMN → PPi + FAD in the cytosol. ATP:FMN adenylyltransferase (EC 2.7.7.2), encoded by peg.829.

Genes: peg.829, peg.644, peg.527, peg.1223, peg.137